A KEGG organism pathway
Organism: Rhizorhabdus wittichii DC-6 (Prokaryotes > Bacteria > Alphaproteobacteria > Rhizorhabdus)
Genes are placed on KEGG's reference pathway by orthology. The organism may not use every step.

[Genes]
* HY78_04640: RNA pyrophosphohydrolase [K08311; EC 3.6.1.-]
* HY78_04985: ribonuclease E/G [K08300; EC 3.1.26.12]
* HY78_25855: phosphopyruvate hydratase [K01689; EC 4.2.1.11]
* HY78_05195: polyribonucleotide nucleotidyltransferase [K00962; EC 2.7.7.8]
* HY78_01505: DEAD/DEAH box helicase [K11927; EC 5.6.2.7]
* HY78_03935: ribonuclease R [K12573; EC 3.1.13.1]
* HY78_05255: DEAD/DEAH box helicase [K05592; EC 5.6.2.7]
* HY78_16035: DNA helicase RecQ [K03654; EC 5.6.2.4]
* HY78_11320: transcription termination factor Rho [K03628]
* HY78_10485: RNase J family MBL fold metallo-hydrolase [K12574; EC 3.1.-.-]
* HY78_20310: molecular chaperone DnaK [K04043]
* HY78_08315: molecular chaperone GroEL [K04077; EC 5.6.1.7]
* HY78_26900: RNA chaperone Hfq [K03666]
* HY78_27755: RNA degradosome polyphosphate kinase [K00937; EC 2.7.4.1]
* HY78_26780: polyphosphate kinase 2 [K22468; EC 2.7.4.34]
* HY78_27380: [cytidine(C)-cytidine(C)-adenosine (A)]-adding enzyme [K00970; EC 2.7.7.19]

Name of this pathway: RNA degradation - Rhizorhabdus wittichii DC-6
KEGG pathway sphd03018
Class: Genetic Information Processing > Folding, sorting and degradation
